output (mishakula-group/BioEMMA_article): formaldehyde assimilation II (assimilatory RuMP Cycle)
Organism: an organism or community that the file does not name
33 reactions and 12 genes.

1. D-Fructose 1-phosphate D-glyceraldehyde-3-phosphate-lyase, EC 4.1.2.13, 4.1.2.7
   D-fructose-1-phosphate ⇌ Glycerone-phosphate + D-Glyceraldehyde  (cytosol)
   Genes: GJPNBCKF_02391 or GJPNBCKF_02575

2. D-fructose-1,6-bisphosphate D-glyceraldehyde-3-phosphate-lyase (glycerone-phosphate-forming), EC 4.1.2.13, 4.1.2.7
   D-fructose-1,6-bisphosphate ⇌ Glycerone-phosphate + Glyceraldehyde3-phosphate  (cytosol)
   Genes: GJPNBCKF_02391 or GJPNBCKF_02575

3. Sedoheptulose 1,7-bisphosphate D-glyceraldehyde-3-phosphate-lyase, EC 4.1.2.13, 4.1.2.7
   Sedoheptulose 1,7-bisphosphate ⇌ Glycerone-phosphate + D-Erythrose4-phosphate  (cytosol)
   Genes: GJPNBCKF_02391 or GJPNBCKF_02575

4. beta-D-fructose-1,6-bisphosphate D-glyceraldehyde-3-phosphate-lyase (glycerone-phosphate-forming), EC 4.1.2.13, 4.1.2.7
   1,6-di-O-phosphonato-beta-D-fructofuranose ⇌ Glycerone-phosphate + Glyceraldehyde3-phosphate  (cytosol)
   Genes: GJPNBCKF_02391 or GJPNBCKF_02575

5. D-Fructose 6-phosphate:D-glyceraldehyde-3-phosphate glycolaldehyde transferase, EC 2.2.1.1
   D-fructose-6-phosphate + Glyceraldehyde3-phosphate ⇌ D-Xylulose5-phosphate + D-Erythrose4-phosphate  (cytosol)
   Genes: GJPNBCKF_01181 or GJPNBCKF_02400

6. D-Ribulose-5-phosphate 3-epimerase, EC 5.1.3.1
   D-Ribulose5-phosphate ⇌ D-Xylulose5-phosphate  (cytosol)
   Genes: GJPNBCKF_02717

7. Sedoheptulose-7-phosphate:D-glyceraldehyde-3-phosphate glycolaldehyde transferase, EC 2.2.1.1
   Glyceraldehyde3-phosphate + Sedoheptulose7-phosphate ⇌ ribose-5-phosphate + D-Xylulose5-phosphate  (cytosol)
   Genes: GJPNBCKF_01181 or GJPNBCKF_02400

8. D-ribose-5-phosphate aldose-ketose-isomerase, EC 5.3.1.6
   ribose-5-phosphate ⇌ D-Ribulose5-phosphate  (cytosol)
   Genes: GJPNBCKF_01782 or GJPNBCKF_02380

9. D-ribose-5-phosphate aldose-ketose-isomerase, EC 5.3.1.6
   alpha-D-Ribose 5-phosphate ⇌ D-Ribulose5-phosphate  (cytosol)
   Genes: GJPNBCKF_01782 or GJPNBCKF_02380

10. sedoheptulose-7-phosphate:D-glyceraldehyde-3-phosphate glycolaldehydetransferase, EC 2.2.1.1
   ribose-5-phosphate + Aminofructose 6-phosphate ⇌ Sedoheptulose7-phosphate + Iminoerythrose 4-phosphate  (cytosol)
   Genes: GJPNBCKF_01181 or GJPNBCKF_02400

11. sedoheptulose-7-phosphate:D-glyceraldehyde-3-phosphate glyceronetransferase, EC 2.2.1.2
   Glyceraldehyde3-phosphate + Sedoheptulose7-phosphate ⇌ D-fructose-6-phosphate + D-Erythrose4-phosphate  (cytosol)
   Genes: GJPNBCKF_01180 or GJPNBCKF_02322

12. ATP:D-fructose-6-phosphate 1-phosphotransferase, EC 2.7.1.11
   ATP + D-fructose-6-phosphate → H+ + ADP + D-fructose-1,6-bisphosphate  (cytosol)
   Genes: GJPNBCKF_03217

13. CTP:D-fructose-6-phosphate 1-phosphotransferase, EC 2.7.1.11
   CTP + D-fructose-6-phosphate → H+ + CDP + D-fructose-1,6-bisphosphate  (cytosol)
   Genes: GJPNBCKF_03217

14. UTP:D-fructose-6-phosphate 1-phosphotransferase, EC 2.7.1.11
   UTP + D-fructose-6-phosphate → H+ + UDP + D-fructose-1,6-bisphosphate  (cytosol)
   Genes: GJPNBCKF_03217

15. ITP:D-fructose-6-phosphate 1-phosphotransferase, EC 2.7.1.11
   ITP + D-fructose-6-phosphate → H+ + IDP + D-fructose-1,6-bisphosphate  (cytosol)
   Genes: GJPNBCKF_03217

16. beta-D-Fructose 6-phosphate:D-glyceraldehyde-3-phosphate glycolaldehyde transferase, EC 2.2.1.1
   Glyceraldehyde3-phosphate + 6-O-phosphonato-beta-D-fructofuranose ⇌ D-Xylulose5-phosphate + D-Erythrose4-phosphate  (cytosol)
   Genes: GJPNBCKF_01181 or GJPNBCKF_02400

17. D-xylulose-5-phosphate:thiamin diphosphate glycolaldehydetransferase, EC 2.2.1.1
   TPP + D-Xylulose5-phosphate ⇌ Glyceraldehyde3-phosphate + 2-(1,2-Dihydroxyethyl)-TPP  (cytosol)
   Genes: GJPNBCKF_01181 or GJPNBCKF_02400

18. Sedoheptulose-7-phosphate:D-glyceraldehyde-3-phosphate glycolaldehyde transferase, EC 2.2.1.1
   Glyceraldehyde3-phosphate + Sedoheptulose7-phosphate ⇌ D-Xylulose5-phosphate + alpha-D-Ribose 5-phosphate  (cytosol)
   Genes: GJPNBCKF_01181 or GJPNBCKF_02400

19. sedoheptulose-7-phosphate:D-glyceraldehyde-3-phosphate glycolaldehydetransferase, EC 2.2.1.1
   Aminofructose 6-phosphate + alpha-D-Ribose 5-phosphate ⇌ Sedoheptulose7-phosphate + Iminoerythrose 4-phosphate  (cytosol)
   Genes: GJPNBCKF_01181 or GJPNBCKF_02400

20. ATP:Sedoheptulose 7-phosphate 1-phosphotransferase, EC 2.7.1.11
   ATP + Sedoheptulose7-phosphate → H+ + ADP + Sedoheptulose 1,7-bisphosphate  (cytosol)
   Genes: GJPNBCKF_03217

21. CTP:Sedoheptulose 7-phosphate 1-phosphotransferase, EC 2.7.1.11
   CTP + Sedoheptulose7-phosphate → H+ + CDP + Sedoheptulose 1,7-bisphosphate  (cytosol)
   Genes: GJPNBCKF_03217

22. UTP:Sedoheptulose 7-phosphate 1-phosphotransferase, EC 2.7.1.11
   UTP + Sedoheptulose7-phosphate → H+ + UDP + Sedoheptulose 1,7-bisphosphate  (cytosol)
   Genes: GJPNBCKF_03217

23. ITP:Sedoheptulose 7-phosphate 1-phosphotransferase, EC 2.7.1.11
   ITP + Sedoheptulose7-phosphate → H+ + IDP + Sedoheptulose 1,7-bisphosphate  (cytosol)
   Genes: GJPNBCKF_03217

24. D-Sedoheptulose-7-phosphate:thiamin diphosphate glycolaldehydetransferase, EC 2.2.1.1
   TPP + Sedoheptulose7-phosphate ⇌ ribose-5-phosphate + 2-(1,2-Dihydroxyethyl)-TPP  (cytosol)
   Genes: GJPNBCKF_01181 or GJPNBCKF_02400

25. D-Sedoheptulose-7-phosphate:thiamin diphosphate glycolaldehydetransferase, EC 2.2.1.1
   TPP + Sedoheptulose7-phosphate ⇌ 2-(1,2-Dihydroxyethyl)-TPP + alpha-D-Ribose 5-phosphate  (cytosol)
   Genes: GJPNBCKF_01181 or GJPNBCKF_02400

26. ATP:D-tagatose-6-phosphate 1-phosphotransferase, EC 2.7.1.11
   ATP + D-Tagatose 6-phosphate → H+ + ADP + D-Tagatose 1,6-biphosphate  (cytosol)
   Genes: GJPNBCKF_00265 or GJPNBCKF_02647 or GJPNBCKF_03217

27. CTP:D-Tagatose 6-phosphate 1-phosphotransferase, EC 2.7.1.11
   CTP + D-Tagatose 6-phosphate → H+ + CDP + D-Tagatose 1,6-biphosphate  (cytosol)
   Genes: GJPNBCKF_03217

28. UTP:D-Tagatose 6-phosphate 1-phosphotransferase, EC 2.7.1.11
   UTP + D-Tagatose 6-phosphate → H+ + UDP + D-Tagatose 1,6-biphosphate  (cytosol)
   Genes: GJPNBCKF_03217

29. ITP:D-Tagatose 6-phosphate 1-phosphotransferase, EC 2.7.1.11
   ITP + D-Tagatose 6-phosphate → H+ + IDP + D-Tagatose 1,6-biphosphate  (cytosol)
   Genes: GJPNBCKF_03217

30. CTP:D-fructose-6-phosphate 1-phosphotransferase, EC 2.7.1.11
   CTP + 6-O-phosphonato-beta-D-fructofuranose → H+ + CDP + 1,6-di-O-phosphonato-beta-D-fructofuranose  (cytosol)
   Genes: GJPNBCKF_03217

31. UTP:D-fructose-6-phosphate 1-phosphotransferase, EC 2.7.1.11
   UTP + 6-O-phosphonato-beta-D-fructofuranose → H+ + UDP + 1,6-di-O-phosphonato-beta-D-fructofuranose  (cytosol)
   Genes: GJPNBCKF_03217

32. ITP:D-fructose-6-phosphate 1-phosphotransferase, EC 2.7.1.11
   ITP + 6-O-phosphonato-beta-D-fructofuranose → H+ + IDP + 1,6-di-O-phosphonato-beta-D-fructofuranose  (cytosol)
   Genes: GJPNBCKF_03217

33. ATP:D-fructose-6-phosphate 1-phosphotransferase, EC 2.7.1.11
   ATP + 6-O-phosphonato-beta-D-fructofuranose → H+ + ADP + 1,6-di-O-phosphonato-beta-D-fructofuranose  (cytosol)
   Genes: GJPNBCKF_03217

Genes: GJPNBCKF_03217, GJPNBCKF_01782, GJPNBCKF_02380, GJPNBCKF_01181, GJPNBCKF_02400, GJPNBCKF_02391, GJPNBCKF_02575, GJPNBCKF_02717, GJPNBCKF_01180, GJPNBCKF_02322, GJPNBCKF_00265, GJPNBCKF_02647